A KEGG organism pathway
Organism: Stenotrophomonas sp. ASS1 (Prokaryotes > Bacteria > other Gammaproteobacteria > Stenotrophomonas)
Genes are placed on KEGG's reference pathway by orthology. The organism may not use every step.

[Genes]
* MG068_15360: ribonuclease III [K03685; EC 3.1.26.3]
* MG068_12740: oligoribonuclease [K13288; EC 3.1.-.-]

This pathway is Ribosome biogenesis in eukaryotes - Stenotrophomonas sp. ASS1.
KEGG pathway stes03008
Class: Genetic Information Processing > Translation
